A KEGG organism pathway
Organism: Chlamydia trachomatis L2/434/Bu(i) (Prokaryotes > Bacteria > Chlamydiota > Chlamydia)
Projected from a reference pathway through KEGG orthologs, so not all of it need apply to this organism.
Only part of this genome's gene assignments is listed here. (part 3 of 3)

Further reactions
* (2R)-3-Sulfolactate <=> 3-Sulfopyruvate. (2R)-3-Sulfolactate + NAD+ <=> 3-Sulfopyruvate + NADH + H+ (R07136, EC 1.1.1.37). Catalysed by malate dehydrogenase: CTLINITIAL_03295.
* L-Tyrosine <=> 3-(4-Hydroxyphenyl)pyruvate. L-Tyrosine + 2-Oxoglutarate <=> 3-(4-Hydroxyphenyl)pyruvate + L-Glutamate (R00734, EC 2.6.1.1). Catalysed by aspartate aminotransferase: CTLINITIAL_00025.
* Dephospho-CoA <=> CoA. ATP + Dephospho-CoA <=> ADP + CoA (R00130, EC 2.7.1.24). Catalysed by dephospho-CoA kinase: CTLINITIAL_03925.
* N-Acetyl-alpha-D-galactosamine 1-phosphate <=> UDP-N-acetyl-D-galactosamine. UTP + N-Acetyl-alpha-D-galactosamine 1-phosphate <=> Diphosphate + UDP-N-acetyl-D-galactosamine (R10183, EC 2.7.7.83). Catalysed by UDP-N-acetylglucosamine/UDP-N-acetylgalactosamine diphosphorylase: CTLINITIAL_00445.
* Sulfite <=> Hydrogen sulfide. Hydrogen sulfide + 3 NADP+ + 3 H2O <=> Sulfite + 3 NADPH + 3 H+ (R00858, EC 1.8.1.2). Catalysed by sulfite reductase (NADPH) flavoprotein alpha-component: CTLINITIAL_03610.
* Dihydrolipoylprotein <=> Lipoylprotein. Dihydrolipoylprotein + NAD+ <=> Lipoylprotein + NADH + H+ (R03815, EC 1.8.1.4). Catalysed by dihydrolipoyl dehydrogenase: CTLINITIAL_04270.
* Phenylpyruvate <=> L-Phenylalanine. L-Phenylalanine + 2-Oxoglutarate <=> Phenylpyruvate + L-Glutamate (R00694, EC 2.6.1.1). Catalysed by aspartate aminotransferase: CTLINITIAL_00025.
* Starch <=> D-Glucose 1-phosphate. Starch + Orthophosphate <=> Amylose + D-Glucose 1-phosphate (R02111, EC 2.4.1.1). Catalysed by glycogen phosphorylase: CTLINITIAL_02620; 4-alpha-glucanotransferase: CTLINITIAL_01805.
* 2-Oxoadipate <=> Glutaryl-CoA. 2-Oxoadipate + CoA + NAD+ <=> Glutaryl-CoA + CO2 + NADH + H+ (R01933, EC 1.2.1.-). Catalysed by dihydrolipoyl dehydrogenase: CTLINITIAL_04270; 2-oxoglutarate dehydrogenase E2 component (dihydrolipoamide succinyltransferase): CTLINITIAL_01645, CTLINITIAL_03415.
* Malonyl-[acyl-carrier protein] + Hexadecanoyl-[acp] <=> 3-Oxostearoyl-[acp]. Hexadecanoyl-[acp] + Malonyl-[acyl-carrier protein] <=> 3-Oxostearoyl-[acp] + Acyl-carrier protein + CO2 (R07762, EC 2.3.1.179). Catalysed by 3-oxoacyl-[acyl-carrier-protein] synthase II: CTLINITIAL_00745.
* 3-Oxostearoyl-[acp] <=> (3R)-3-Hydroxyoctadecanoyl-[acyl-carrier protein]. 3-Oxostearoyl-[acp] + NADPH + H+ <=> (3R)-3-Hydroxyoctadecanoyl-[acyl-carrier protein] + NADP+ (R07763, EC 1.1.1.100). Catalysed by 3-oxoacyl-[acyl-carrier protein] reductase: CTLINITIAL_02565.
* (3R)-3-Hydroxyoctadecanoyl-[acyl-carrier protein] <=> (2E)-Octadecenoyl-[acp]. (3R)-3-Hydroxyoctadecanoyl-[acyl-carrier protein] <=> (2E)-Octadecenoyl-[acp] + H2O (R07764, EC 2.3.1.-, 4.2.1.-). Catalysed by 3-hydroxyacyl-[acyl-carrier-protein] dehydratase: CTLINITIAL_04140.
* (2E)-Octadecenoyl-[acp] <=> Octadecanoyl-[acyl-carrier protein]. (2E)-Octadecenoyl-[acp] + NADH + H+ <=> Octadecanoyl-[acyl-carrier protein] + NAD+ (R07765, EC 1.3.1.9). Catalysed by enoyl-[acyl-carrier protein] reductase I: CTLINITIAL_01890.
* Octanoic acid <=> [Lipoyl-carrier protein E2]-N6-octanoyl-L-lysine. ATP + Octanoic acid + Lipoyl-carrier protein E2 <=> [Lipoyl-carrier protein E2]-N6-octanoyl-L-lysine + AMP + Diphosphate (R12429, EC 6.3.1.20). Catalysed by lipoate---protein ligase: CTLINITIAL_02805, CTLINITIAL_03970.
* CoA <=> Acyl-carrier protein. CoA + Apo-[acyl-carrier protein] <=> Adenosine 3',5'-bisphosphate + Acyl-carrier protein (R01625, EC 2.7.8.7). Catalysed by holo-[acyl-carrier protein] synthase: CTLINITIAL_01870.
* (4R)-4-Hydroxy-2-oxoglutarate <=> L-erythro-4-Hydroxyglutamate. L-erythro-4-Hydroxyglutamate + 2-Oxoglutarate <=> (4R)-4-Hydroxy-2-oxoglutarate + L-Glutamate (R05052, EC 2.6.1.1). Catalysed by aspartate aminotransferase: CTLINITIAL_00025.
* Pyruvate <=> Acetyl-CoA. Pyruvate + CoA + NAD+ <=> Acetyl-CoA + CO2 + NADH + H+ (R00209, EC 1.2.1.104). Catalysed by pyruvate dehydrogenase E1 component subunit alpha: CTLINITIAL_02605; pyruvate dehydrogenase E1 component subunit beta: CTLINITIAL_02610; dihydrolipoyl dehydrogenase: CTLINITIAL_04270; pyruvate dehydrogenase E2 component (dihydrolipoyllysine-residue acetyltransferase): CTLINITIAL_02615.
* L-Cysteate <=> 3-Sulfopyruvate. L-Cysteate + 2-Oxoglutarate <=> 3-Sulfopyruvate + L-Glutamate (R02433, EC 2.6.1.1). Catalysed by aspartate aminotransferase: CTLINITIAL_00025.
* D-Alanine <=> D-Alanyl-D-alanine. ATP + 2 D-Alanine <=> ADP + Orthophosphate + D-Alanyl-D-alanine (R01150, EC 6.3.2.4). Catalysed by D-alanine-D-alanine ligase: CTLINITIAL_00705.
* 3-Sulfinylpyruvate <=> 3-Sulfino-L-alanine. 3-Sulfino-L-alanine + 2-Oxoglutarate <=> 3-Sulfinylpyruvate + L-Glutamate (R02619, EC 2.6.1.1). Catalysed by aspartate aminotransferase: CTLINITIAL_00025.
* L-Cysteine + [Enzyme]-cysteine <=> [Enzyme]-S-sulfanylcysteine. [Enzyme]-cysteine + L-Cysteine <=> [Enzyme]-S-sulfanylcysteine + L-Alanine (R07460, EC 2.8.1.7). Catalysed by cysteine desulfurase: CTLINITIAL_00480, CTLINITIAL_02670.
* Mercaptopyruvate <=> L-Cysteine. L-Cysteine + 2-Oxoglutarate <=> Mercaptopyruvate + Glutamate (R00896, EC 2.6.1.1). Catalysed by aspartate aminotransferase: CTLINITIAL_00025.
* Phosphoenolpyruvate <=> Pyruvate. Nucleoside triphosphate + Pyruvate <=> NDP + Phosphoenolpyruvate (R02320, EC 2.7.1.40). Catalysed by pyruvate kinase: CTLINITIAL_03055.
* 2-Oxoglutarate <=> Succinyl-CoA. 2-Oxoglutarate + CoA + NAD+ <=> Succinyl-CoA + CO2 + NADH + H+ (R08549, EC 1.2.1.105). Catalysed by 2-oxoglutarate dehydrogenase E1 component: CTLINITIAL_01640; dihydrolipoyl dehydrogenase: CTLINITIAL_04270; 2-oxoglutarate dehydrogenase E2 component (dihydrolipoamide succinyltransferase): CTLINITIAL_01645, CTLINITIAL_03415.
* Itaconate <=> Itaconyl-CoA. ATP + Itaconate + CoA <=> ADP + Orthophosphate + Itaconyl-CoA (R02404, EC 6.2.1.5). Catalysed by succinyl-CoA synthetase alpha subunit: CTLINITIAL_01045; succinyl-CoA synthetase beta subunit: sucC.
* D-Fructose 6-phosphate <=> D-Fructose 1,6-bisphosphate. Diphosphate + D-Fructose 6-phosphate <=> Orthophosphate + D-Fructose 1,6-bisphosphate (R00764, EC 2.7.1.90). Catalysed by diphosphate-dependent phosphofructokinase: CTLINITIAL_02410.
* GDP <=> GTP. GTP + Pyruvate <=> GDP + Phosphoenolpyruvate (R00430, EC 2.7.1.40). Catalysed by pyruvate kinase: CTLINITIAL_03055.
* Xanthosine 5'-phosphate <=> Xanthosine. Xanthosine 5'-phosphate + H2O <=> Xanthosine + Orthophosphate (R02719, EC 3.1.3.5). Catalysed by 5'/3'-nucleotidase: CTLINITIAL_02465.
* dGTP <=> dGMP. dGTP + H2O <=> dGMP + Diphosphate (R01855, EC 3.6.1.-). Catalysed by XTP/dITP diphosphohydrolase: CTLINITIAL_04535.
* Deoxyguanosine <=> dGMP. dGMP + H2O <=> Deoxyguanosine + Orthophosphate (R01968, EC 3.1.3.5). Catalysed by 5'/3'-nucleotidase: CTLINITIAL_02465.
* Dihydrofolate <=> Folate. Dihydrofolate + NAD+ <=> Folate + NADH + H+ (R02235, EC 1.5.1.3). Catalysed by dihydrofolate reductase: CTLINITIAL_04570.
* Folate <=> Tetrahydrofolate. Tetrahydrofolate + 2 NAD+ <=> Folate + 2 NADH + 2 H+ (R00937, EC 1.5.1.3). Catalysed by dihydrofolate reductase: CTLINITIAL_04570.
* Folinic acid <=> 5,10-Methenyltetrahydrofolate. ATP + Folinic acid + H+ <=> ADP + Orthophosphate + 5,10-Methenyltetrahydrofolate (R02301, EC 6.3.3.2). Catalysed by 5-formyltetrahydrofolate cyclo-ligase: CTLINITIAL_00085.
* Tetrahydrofolate <=> 10-Formyltetrahydrofolate. L-Methionyl-tRNA + 10-Formyltetrahydrofolate <=> Tetrahydrofolate + N-Formylmethionyl-tRNA (R03940, EC 2.1.2.9). Catalysed by methionyl-tRNA formyltransferase: CTLINITIAL_04130.
* Folate <=> Tetrahydrofolate. Tetrahydrofolate + 2 NADP+ <=> Folate + 2 NADPH + 2 H+ (R00940, EC 1.5.1.3). Catalysed by dihydrofolate reductase: CTLINITIAL_04570.
* Dihydrofolate <=> Folate. Dihydrofolate + NADP+ <=> Folate + NADPH + H+ (R02236, EC 1.5.1.3). Catalysed by dihydrofolate reductase: CTLINITIAL_04570.
* AMP <=> Adenine. AMP + H2O <=> Adenine + D-Ribose 5-phosphate (R00182, EC 3.2.2.4). Catalysed by AMP nucleosidase: CTLINITIAL_00645.
* Adenosine <=> Adenine. Adenosine + Orthophosphate <=> Adenine + alpha-D-Ribose 1-phosphate (R01561, EC 2.4.2.1). Catalysed by purine-nucleoside/S-methyl-5'-thioadenosine phosphorylase / adenosine deaminase: CTLINITIAL_01650.
* dATP <=> dADP. dATP + Pyruvate <=> dADP + Phosphoenolpyruvate (R01138, EC 2.7.1.40). Catalysed by pyruvate kinase: CTLINITIAL_03055.
* dADP <=> dAMP. ATP + dAMP <=> ADP + dADP (R01547, EC 2.7.4.3). Catalysed by adenylate kinase: CTLINITIAL_02020.
* dAMP <=> Deoxyadenosine. dAMP + H2O <=> Deoxyadenosine + Orthophosphate (R02088, EC 3.1.3.5). Catalysed by 5'/3'-nucleotidase: CTLINITIAL_02465.
* Dimethylallyl diphosphate <=> tRNA containing 6-isopentenyladenosine. Dimethylallyl diphosphate + tRNA adenine <=> Diphosphate + tRNA containing 6-isopentenyladenosine (R01122, EC 2.5.1.75). Catalysed by tRNA dimethylallyltransferase: CTLINITIAL_00725.
* 3-Methyl-2-oxobutanoic acid <=> L-Valine. L-Valine + H2O + NAD+ <=> 3-Methyl-2-oxobutanoic acid + Ammonia + NADH + H+ (R01434, EC 1.4.1.9). Catalysed by leucine dehydrogenase: CTLINITIAL_00765.
* 3-Methyl-2-oxobutanoic acid <=> [Dihydrolipoyllysine-residue (2-methylpropanoyl)transferase] S-(2-methylpropanoyl)dihydrolipoyllysine. 3-Methyl-2-oxobutanoic acid + Enzyme N6-(lipoyl)lysine <=> [Dihydrolipoyllysine-residue (2-methylpropanoyl)transferase] S-(2-methylpropanoyl)dihydrolipoyllysine + CO2 (R01701, EC 1.2.4.4). Catalysed by 2-oxoisovalerate dehydrogenase E1 component: CTLINITIAL_03100.
* 2-Oxobutanoate <=> 2-(alpha-Hydroxypropyl)thiamine diphosphate. 2-Oxobutanoate + Thiamin diphosphate <=> 2-(alpha-Hydroxypropyl)thiamine diphosphate + CO2 (R10996, EC 1.2.4.4). Catalysed by 2-oxoisovalerate dehydrogenase E1 component: CTLINITIAL_03100.
* 2-(alpha-Hydroxypropyl)thiamine diphosphate <=> Enzyme N6-(S-propyldihydrolipoyl)lysine. 2-(alpha-Hydroxypropyl)thiamine diphosphate + Enzyme N6-(lipoyl)lysine <=> Enzyme N6-(S-propyldihydrolipoyl)lysine + Thiamin diphosphate (R10997, EC 1.2.4.4). Catalysed by 2-oxoisovalerate dehydrogenase E1 component: CTLINITIAL_03100.
* (S)-3-Methyl-2-oxopentanoic acid <=> L-Isoleucine. L-Isoleucine + NAD+ + H2O <=> (S)-3-Methyl-2-oxopentanoic acid + Ammonia + NADH + H+ (R02196, EC 1.4.1.9). Catalysed by leucine dehydrogenase: CTLINITIAL_00765.
* (S)-3-Methyl-2-oxopentanoic acid <=> [Dihydrolipoyllysine-residue (2-methylpropanoyl)transferase] S-(2-methylbutanoyl)dihydrolipoyllysine. (S)-3-Methyl-2-oxopentanoic acid + Enzyme N6-(lipoyl)lysine <=> [Dihydrolipoyllysine-residue (2-methylpropanoyl)transferase] S-(2-methylbutanoyl)dihydrolipoyllysine + CO2 (R04225, EC 1.2.4.4). Catalysed by 2-oxoisovalerate dehydrogenase E1 component: CTLINITIAL_03100.
* D-Fructose 1-phosphate <=> Glycerone phosphate. D-Fructose 1-phosphate <=> Glycerone phosphate + D-Glyceraldehyde (R02568, EC 4.1.2.13). Catalysed by fructose-bisphosphate aldolase, class I: CTLINITIAL_02450.
* CMP <=> Cytidine. CMP + H2O <=> Cytidine + Orthophosphate (R00511, EC 3.1.3.5). Catalysed by 5'/3'-nucleotidase: CTLINITIAL_02465.
* CDP <=> CMP. ATP + CMP <=> ADP + CDP (R00512, EC 2.7.4.25). Catalysed by CMP/dCMP kinase: CTLINITIAL_03710.
* dCTP <=> dUTP. dCTP + H2O <=> dUTP + Ammonia (R02325, EC 3.5.4.13). Catalysed by dCTP deaminase: CTLINITIAL_01550.
* dUDP <=> dUMP. ATP + dUMP <=> ADP + dUDP (R02098, EC 2.7.4.9). Catalysed by dTMP kinase: CTLINITIAL_02315.
* L-Serine <=> 5,10-Methylenetetrahydromethanopterin. L-Serine + 5,6,7,8-Tetrahydromethanopterin <=> 5,10-Methylenetetrahydromethanopterin + Glycine + H2O (R09099, EC 2.1.2.1). Catalysed by glycine hydroxymethyltransferase: CTLINITIAL_03590.
* Uroporphyrinogen I <=> Coproporphyrinogen I. Uroporphyrinogen I <=> Coproporphyrinogen I + 4 CO2 (R04972, EC 4.1.1.37). Catalysed by uroporphyrinogen decarboxylase: CTLINITIAL_00620.
* UMP <=> Uridine. UMP + H2O <=> Uridine + Orthophosphate (R00963, EC 3.1.3.5). Catalysed by 5'/3'-nucleotidase: CTLINITIAL_02465.
* Thiamin diphosphate <=> Thiamin triphosphate. Thiamin diphosphate + ADP <=> Thiamin triphosphate + AMP (R11319, EC 2.7.4.3). Catalysed by adenylate kinase: CTLINITIAL_02020.
* 2-Polyprenyl-6-methoxy-1,4-benzoquinone <=> 2-Polyprenyl-3-methyl-6-methoxy-1,4-benzoquinone. 2-Polyprenyl-6-methoxy-1,4-benzoquinone + S-Adenosyl-L-methionine <=> 2-Polyprenyl-3-methyl-6-methoxy-1,4-benzoquinone + S-Adenosyl-L-homocysteine (R08774). Catalysed by demethylmenaquinone methyltransferase / 2-methoxy-6-polyprenyl-1,4-benzoquinol methylase: CTLINITIAL_03570.
* Links Ubiquinol and Ubiquinone. 2 Ubiquinol + Oxygen + 4 H+ <=> 2 Ubiquinone + 2 H2O + 4 H+ (R11325, EC 7.1.1.7). Catalysed by cytochrome bd ubiquinol oxidase subunit I: CTLINITIAL_01420; cytochrome bd ubiquinol oxidase subunit II: CTLINITIAL_01425.
* meso-2,6-Diaminoheptanedioate <=> UDP-N-acetylmuramoyl-L-alanyl-gamma-D-glutamyl-meso-2,6-diaminopimelate. ATP + UDP-N-acetylmuramoyl-L-alanyl-D-glutamate + meso-2,6-Diaminoheptanedioate <=> ADP + Orthophosphate + UDP-N-acetylmuramoyl-L-alanyl-gamma-D-glutamyl-meso-2,6-diaminopimelate (R02788, EC 6.3.2.13). Catalysed by UDP-N-acetylmuramoyl-L-alanyl-D-glutamate--2,6-diaminopimelate ligase: CTLINITIAL_02730.
* UDP-N-acetylmuramoyl-L-alanyl-gamma-D-glutamyl-meso-2,6-diaminopimelate <=> UDP-N-acetylmuramoyl-L-alanyl-D-glutamyl-6-carboxy-L-lysyl-D-alanyl-D-alanine. ATP + UDP-N-acetylmuramoyl-L-alanyl-gamma-D-glutamyl-meso-2,6-diaminopimelate + D-Alanyl-D-alanine <=> ADP + Orthophosphate + UDP-N-acetylmuramoyl-L-alanyl-D-glutamyl-6-carboxy-L-lysyl-D-alanyl-D-alanine (R04617, EC 6.3.2.10). Catalysed by UDP-N-acetylmuramoyl-tripeptide--D-alanyl-D-alanine ligase: CTLINITIAL_00675.
* UDP-N-acetylmuramoyl-L-alanyl-D-glutamyl-6-carboxy-L-lysyl-D-alanyl-D-alanine <=> Undecaprenyl-diphospho-N-acetylmuramoyl-L-alanyl-D-glutamyl-meso-2,6-diaminopimeloyl-D-alanyl-D-alanine. UDP-N-acetylmuramoyl-L-alanyl-D-glutamyl-6-carboxy-L-lysyl-D-alanyl-D-alanine + di-trans,poly-cis-Undecaprenyl phosphate <=> UMP + Undecaprenyl-diphospho-N-acetylmuramoyl-L-alanyl-D-glutamyl-meso-2,6-diaminopimeloyl-D-alanyl-D-alanine (R05630, EC 2.7.8.13). Catalysed by phospho-N-acetylmuramoyl-pentapeptide-transferase: CTLINITIAL_00680.
* Undecaprenyl-diphospho-N-acetylmuramoyl-L-alanyl-D-glutamyl-meso-2,6-diaminopimeloyl-D-alanyl-D-alanine <=> Undecaprenyl-diphospho-N-acetylmuramoyl-(N-acetylglucosamine)-L-alanyl-D-glutamyl-meso-2,6-diaminopimeloyl-D-alanyl-D-alanine. Undecaprenyl-diphospho-N-acetylmuramoyl-L-alanyl-D-glutamyl-meso-2,6-diaminopimeloyl-D-alanyl-D-alanine + UDP-N-acetyl-alpha-D-glucosamine <=> Undecaprenyl-diphospho-N-acetylmuramoyl-(N-acetylglucosamine)-L-alanyl-D-glutamyl-meso-2,6-diaminopimeloyl-D-alanyl-D-alanine + UDP (R05032, EC 2.4.1.227). Catalysed by UDP-N-acetylglucosamine--N-acetylmuramyl-(pentapeptide) pyrophosphoryl-undecaprenol N-acetylglucosamine transferase: CTLINITIAL_00700.
* Nicotinate D-ribonucleotide <=> Nicotinate D-ribonucleoside. Nicotinate D-ribonucleotide + H2O <=> Nicotinate D-ribonucleoside + Orthophosphate (R03346, EC 3.1.3.5). Catalysed by 5'/3'-nucleotidase: CTLINITIAL_02465.
* dGDP <=> dGTP. dGTP + Pyruvate <=> dGDP + Phosphoenolpyruvate (R01858, EC 2.7.1.40). Catalysed by pyruvate kinase: CTLINITIAL_03055.
* dGDP <=> dGMP. ATP + dGMP <=> ADP + dGDP (R02090, EC 2.7.4.8). Catalysed by guanylate kinase: CTLINITIAL_01510.
* dCDP <=> dCMP. ATP + dCMP <=> ADP + dCDP (R01665, EC 2.7.4.25). Catalysed by CMP/dCMP kinase: CTLINITIAL_03710.
* 4-Methyl-2-oxopentanoate <=> L-Leucine. L-Leucine + H2O + NAD+ <=> 4-Methyl-2-oxopentanoate + Ammonia + NADH + H+ (R01088, EC 1.4.1.9). Catalysed by leucine dehydrogenase: CTLINITIAL_00765.
* Links Enzyme N6-(lipoyl)lysine + 4-Methyl-2-oxopentanoate and [Dihydrolipoyllysine-residue (2-methylpropanoyl)transferase] S-(3-methylbutanoyl)dihydrolipoyllysine. 4-Methyl-2-oxopentanoate + Enzyme N6-(lipoyl)lysine <=> [Dihydrolipoyllysine-residue (2-methylpropanoyl)transferase] S-(3-methylbutanoyl)dihydrolipoyllysine + CO2 (R01702, EC 1.2.4.4). Catalysed by 2-oxoisovalerate dehydrogenase E1 component: CTLINITIAL_03100.
* Indole <=> L-Tryptophan. L-Serine + Indole <=> L-Tryptophan + H2O (R00674, EC 4.2.1.20). Catalysed by tryptophan synthase alpha chain: CTLINITIAL_02235; tryptophan synthase beta chain: CTLINITIAL_02230.
* Thymidine <=> dTMP. dTMP + H2O <=> Thymidine + Orthophosphate (R01569, EC 3.1.3.5). Catalysed by 5'/3'-nucleotidase: CTLINITIAL_02465.
* Biotin <=> Biotinyl-5'-AMP. ATP + Biotin <=> Diphosphate + Biotinyl-5'-AMP (R01074, EC 6.3.4.15). Catalysed by BirA family transcriptional regulator, biotin operon repressor / biotin---[acetyl-CoA-carboxylase] ligase: CTLINITIAL_00505.
* Biotinyl-5'-AMP <=> Holo-[carboxylase]. Biotinyl-5'-AMP + Apo-[carboxylase] <=> AMP + Holo-[carboxylase] (R05145, EC 6.3.4.15). Catalysed by BirA family transcriptional regulator, biotin operon repressor / biotin---[acetyl-CoA-carboxylase] ligase: CTLINITIAL_00505.
* Maltose <=> D-Glucose. Amylose + n D-Glucose <=> n Maltose (R05196, EC 2.4.1.25). Catalysed by 4-alpha-glucanotransferase: CTLINITIAL_01805.
* Tetrahydrobiopterin <=> 7,8-Dihydrobiopterin. Tetrahydrobiopterin + NADP+ <=> 7,8-Dihydrobiopterin + NADPH + H+ (R11765, EC 1.5.1.3). Catalysed by dihydrofolate reductase: CTLINITIAL_04570.
* Reduced FMN <=> Prenylated FMNH2. Dimethylallyl phosphate + Reduced FMN <=> Prenylated FMNH2 + Orthophosphate (R11225, EC 2.5.1.129). Catalysed by flavin prenyltransferase: CTLINITIAL_02475.
* D-Tagatose 6-phosphate <=> D-Tagatose 1,6-bisphosphate. D-Tagatose 6-phosphate + ATP <=> D-Tagatose 1,6-bisphosphate + ADP (R03236, EC 2.7.1.11). Catalysed by 6-phosphofructokinase 1: CTLINITIAL_02400.
* D-Tagatose 6-phosphate <=> D-Tagatose 1,6-bisphosphate. CTP + D-Tagatose 6-phosphate <=> CDP + D-Tagatose 1,6-bisphosphate (R03237, EC 2.7.1.11). Catalysed by 6-phosphofructokinase 1: CTLINITIAL_02400.
* D-Tagatose 6-phosphate <=> D-Tagatose 1,6-bisphosphate. UTP + D-Tagatose 6-phosphate <=> UDP + D-Tagatose 1,6-bisphosphate (R03238, EC 2.7.1.11). Catalysed by 6-phosphofructokinase 1: CTLINITIAL_02400.
* D-Tagatose 6-phosphate <=> D-Tagatose 1,6-bisphosphate. ITP + D-Tagatose 6-phosphate <=> IDP + D-Tagatose 1,6-bisphosphate (R03239, EC 2.7.1.11). Catalysed by 6-phosphofructokinase 1: CTLINITIAL_02400.
* 3'-Phosphoadenylyl sulfate <=> Adenylyl sulfate. 3'-Phosphoadenylyl sulfate + H2O <=> Adenylyl sulfate + Orthophosphate (R00508, EC 3.1.3.7). Catalysed by 3'(2'), 5'-bisphosphate nucleotidase: CTLINITIAL_00770.
* sn-Glycerol 3-phosphate <=> Glycerone phosphate. sn-Glycerol 3-phosphate + NAD+ <=> Glycerone phosphate + NADH + H+ (R00842, EC 1.1.1.94). Catalysed by glycerol-3-phosphate dehydrogenase (NAD(P)+): CTLINITIAL_00440.
* sn-Glycerol 3-phosphate <=> Glycerone phosphate. sn-Glycerol 3-phosphate + NADP+ <=> Glycerone phosphate + NADPH + H+ (R00844, EC 1.1.1.94). Catalysed by glycerol-3-phosphate dehydrogenase (NAD(P)+): CTLINITIAL_00440.
* CDP-diacylglycerol <=> Phosphatidylglycerophosphate. CDP-diacylglycerol + sn-Glycerol 3-phosphate <=> CMP + Phosphatidylglycerophosphate (R01801, EC 2.7.8.5). Catalysed by CDP-diacylglycerol---glycerol-3-phosphate 3-phosphatidyltransferase: CTLINITIAL_00890, CTLINITIAL_03945.
* D-Glucose 6-phosphate <=> D-Fructose 6-phosphate (R00771, EC 5.3.1.9). Catalysed by glucose-6-phosphate isomerase: pgi.
* Cys-Gly <=> Glycine + L-Cysteine. Cys-Gly + H2O <=> L-Cysteine + Glycine (R00899, EC 3.4.11.1). Catalysed by leucyl aminopeptidase: CTLINITIAL_01590.
* R-S-Cysteinylglycine <=> S-Substituted L-cysteine. R-S-Cysteinylglycine + H2O <=> S-Substituted L-cysteine + Glycine (R04951, EC 3.4.11.1). Catalysed by leucyl aminopeptidase: CTLINITIAL_01590.
* ITP <=> IMP. ITP + H2O <=> IMP + Diphosphate (R00720, EC 3.6.1.66). Catalysed by XTP/dITP diphosphohydrolase: CTLINITIAL_04535.
* ITP <=> IDP. ATP + IDP <=> ADP + ITP (R00722, EC 2.7.4.6). Catalysed by nucleoside-diphosphate kinase: ndk.
* Acyl-[acyl-carrier protein] <=> trans-2,3-Dehydroacyl-[acyl-carrier protein]. Acyl-[acyl-carrier protein] + NADP+ <=> trans-2,3-Dehydroacyl-[acyl-carrier protein] + NADPH + H+ (R01404, EC 1.3.1.10). Catalysed by enoyl-[acyl-carrier protein] reductase I: CTLINITIAL_01890.
* Deoxycytidine <=> dCMP. dCMP + H2O <=> Deoxycytidine + Orthophosphate (R01664, EC 3.1.3.5). Catalysed by 5'/3'-nucleotidase: CTLINITIAL_02465.
* Nicotinamide-beta-riboside <=> Nicotinamide D-ribonucleotide. Nicotinamide D-ribonucleotide + H2O <=> Nicotinamide-beta-riboside + Orthophosphate (R02323, EC 3.1.3.5). Catalysed by 5'/3'-nucleotidase: CTLINITIAL_02465.
* Deoxyuridine <=> dUMP. dUMP + H2O <=> Deoxyuridine + Orthophosphate (R02102, EC 3.1.3.5). Catalysed by 5'/3'-nucleotidase: CTLINITIAL_02465.
* beta-D-Fructose 6-phosphate <=> alpha-D-Glucose 6-phosphate. alpha-D-Glucose 6-phosphate <=> beta-D-Fructose 6-phosphate (R02740, EC 5.3.1.9). Catalysed by glucose-6-phosphate isomerase: pgi.
* 3-Oxoacyl-[acyl-carrier protein] <=> (3R)-3-Hydroxyacyl-[acyl-carrier protein]. (3R)-3-Hydroxyacyl-[acyl-carrier protein] + NADP+ <=> 3-Oxoacyl-[acyl-carrier protein] + NADPH + H+ (R02767, EC 1.1.1.100). Catalysed by 3-oxoacyl-[acyl-carrier protein] reductase: CTLINITIAL_02565.
* (3R)-3-Hydroxyacyl-[acyl-carrier protein] <=> trans-2,3-Dehydroacyl-[acyl-carrier protein]. (3R)-3-Hydroxyacyl-[acyl-carrier protein] <=> trans-2,3-Dehydroacyl-[acyl-carrier protein] + H2O (R10208, EC 4.2.1.59). Catalysed by 3-hydroxyacyl-[acyl-carrier-protein] dehydratase: CTLINITIAL_04140.
* UDP-N-acetylmuramoyl-L-alanine <=> UDP-N-acetylmuramoyl-L-alanyl-D-glutamate. ATP + UDP-N-acetylmuramoyl-L-alanine + D-Glutamate <=> ADP + Orthophosphate + UDP-N-acetylmuramoyl-L-alanyl-D-glutamate (R02783, EC 6.3.2.9). Catalysed by UDP-N-acetylmuramoylalanine--D-glutamate ligase: murD (CTLINITIAL_00685).
* UDP-N-acetylmuramoyl-L-alanyl-gamma-D-glutamyl-L-lysine <=> UDPMurNAc(oyl-L-Ala-D-gamma-Glu-L-Lys-D-Ala-D-Ala). ATP + UDP-N-acetylmuramoyl-L-alanyl-gamma-D-glutamyl-L-lysine + D-Alanyl-D-alanine <=> ADP + Orthophosphate + UDPMurNAc(oyl-L-Ala-D-gamma-Glu-L-Lys-D-Ala-D-Ala) (R04573, EC 6.3.2.10). Catalysed by UDP-N-acetylmuramoyl-tripeptide--D-alanyl-D-alanine ligase: CTLINITIAL_00675.
* UDPMurNAc(oyl-L-Ala-D-gamma-Glu-L-Lys-D-Ala-D-Ala) <=> MurAc(oyl-L-Ala-D-gamma-Glu-L-Lys-D-Ala-D-Ala)-diphospho-undecaprenol. UDPMurNAc(oyl-L-Ala-D-gamma-Glu-L-Lys-D-Ala-D-Ala) + di-trans,poly-cis-Undecaprenyl phosphate <=> UMP + MurAc(oyl-L-Ala-D-gamma-Glu-L-Lys-D-Ala-D-Ala)-diphospho-undecaprenol (R05629, EC 2.7.8.13). Catalysed by phospho-N-acetylmuramoyl-pentapeptide-transferase: CTLINITIAL_00680.
* MurAc(oyl-L-Ala-D-gamma-Glu-L-Lys-D-Ala-D-Ala)-diphospho-undecaprenol <=> Undecaprenyl-diphospho-N-acetylmuramoyl-(N-acetylglucosamine)-L-alanyl-gamma-D-glutamyl-L-lysyl-D-alanyl-D-alanine. MurAc(oyl-L-Ala-D-gamma-Glu-L-Lys-D-Ala-D-Ala)-diphospho-undecaprenol + UDP-N-acetyl-alpha-D-glucosamine <=> Undecaprenyl-diphospho-N-acetylmuramoyl-(N-acetylglucosamine)-L-alanyl-gamma-D-glutamyl-L-lysyl-D-alanyl-D-alanine + UDP (R05662, EC 2.4.1.227). Catalysed by UDP-N-acetylglucosamine--N-acetylmuramyl-(pentapeptide) pyrophosphoryl-undecaprenol N-acetylglucosamine transferase: CTLINITIAL_00700.
* XTP <=> Xanthosine 5'-phosphate. XTP + H2O <=> Xanthosine 5'-phosphate + Diphosphate (R02720, EC 3.6.1.66). Catalysed by XTP/dITP diphosphohydrolase: CTLINITIAL_04535.
* 3'-AMP <=> Adenosine. 3'-AMP + H2O <=> Adenosine + Orthophosphate (R01562, EC 3.1.3.6). Catalysed by 5'/3'-nucleotidase: CTLINITIAL_02465.
* 3'-UMP <=> Uridine. 3'-UMP + H2O <=> Uridine + Orthophosphate (R01877, EC 3.1.3.6). Catalysed by 5'/3'-nucleotidase: CTLINITIAL_02465.
* L-Selenocysteine <=> L-Alanine + Hydrogen selenide. L-Selenocysteine + Reduced acceptor <=> Hydrogen selenide + L-Alanine + Acceptor (R03599, EC 4.4.1.16). Catalysed by cysteine desulfurase / selenocysteine lyase: CTLINITIAL_00300.
* Glutaminyl-tRNA <=> L-Glutamyl-tRNA(Gln). Glutaminyl-tRNA + L-Glutamate + Orthophosphate + ADP <=> L-Glutamyl-tRNA(Gln) + L-Glutamine + ATP + H2O (R03905, EC 6.3.5.7). Catalysed by aspartyl-tRNA(Asn)/glutamyl-tRNA(Gln) amidotransferase subunit A: CTLINITIAL_01365; aspartyl-tRNA(Asn)/glutamyl-tRNA(Gln) amidotransferase subunit B: CTLINITIAL_01370; aspartyl-tRNA(Asn)/glutamyl-tRNA(Gln) amidotransferase subunit C: CTLINITIAL_01360.
* 3'-CMP <=> Cytidine. 3'-CMP + H2O <=> Cytidine + Orthophosphate (R02370, EC 3.1.3.6). Catalysed by 5'/3'-nucleotidase: CTLINITIAL_02465.
* L-Selenomethionine <=> Selenomethionyl-tRNA(Met). ATP + L-Selenomethionine + tRNA(Met) <=> AMP + Diphosphate + Selenomethionyl-tRNA(Met) (R04773, EC 6.1.1.10). Catalysed by methionyl-tRNA synthetase: CTLINITIAL_01520.
* Guanosine 3'-phosphate <=> Guanosine. Guanosine 3'-phosphate + H2O <=> Guanosine + Orthophosphate (R02148, EC 3.1.3.6). Catalysed by 5'/3'-nucleotidase: CTLINITIAL_02465.
* (R)-Lipoate <=> Lipoyl-AMP. ATP + (R)-Lipoate <=> Diphosphate + Lipoyl-AMP (R07770, EC 6.3.1.20). Catalysed by lipoate---protein ligase: CTLINITIAL_02805, CTLINITIAL_03970.
* (R)-Lipoate <=> Enzyme N6-(lipoyl)lysine. ATP + (R)-Lipoate + [Lipoyl-carrier protein]-L-lysine <=> Protein N6-(lipoyl)lysine + AMP + Diphosphate (R11143, EC 6.3.1.20). Catalysed by lipoate---protein ligase: CTLINITIAL_02805, CTLINITIAL_03970.
* H. pylori KDO2-lipid IVA <=> Stearoyl-KDO2-lipid IVA. Octadecanoyl-[acyl-carrier protein] + H. pylori KDO2-lipid IVA <=> Stearoyl-KDO2-lipid IVA + Acyl-carrier protein (R12193, EC 2.3.1.-). Catalysed by Kdo2-lipid IVA lauroyltransferase/acyltransferase: CTLINITIAL_01405.
* Acyl-[acyl-carrier protein] <=> Acyl phosphate. Acyl-[acyl-carrier protein] + Orthophosphate <=> Acyl phosphate + Acyl-carrier protein (R12240, EC 2.3.1.274). Catalysed by phosphate acyltransferase: CTLINITIAL_00970.
* (R)-Lipoate <=> Lipoylprotein. ATP + (R)-Lipoate + Glycine cleavage system H <=> Lipoylprotein + AMP + Diphosphate (R12433, EC 6.3.1.20). Catalysed by lipoate---protein ligase: CTLINITIAL_02805, CTLINITIAL_03970.
* Dihydrolipoate <=> Dihydrolipoyl-AMP. ATP + Dihydrolipoate <=> Dihydrolipoyl-AMP + Diphosphate (R12434). Catalysed by lipoate---protein ligase: CTLINITIAL_02805, CTLINITIAL_03970.
* Acyl-[acyl-carrier protein] + Malonyl-[acyl-carrier protein] <=> 3-Oxoacyl-[acyl-carrier protein] + CO2 + Acyl-carrier protein (R02768, EC 2.3.1.179). Catalysed by 3-oxoacyl-[acyl-carrier-protein] synthase II: CTLINITIAL_00745.

Other genes on the map
* CTLINITIAL_02920: ATP synthase subunit A [K02117; EC 7.1.2.2, 7.2.2.1]
* CTLINITIAL_02930: ATP synthase subunit E [K02121]
* CTLINITIAL_02900: ATP synthase subunit K [K02124]
* CTLINITIAL_02735: penicillin-binding protein [K03587; EC 3.4.16.4]
* CTLINITIAL_04240: D-alanyl-D-alanine carboxypeptidase [K07258; EC 3.4.16.4]

This pathway is Metabolic pathways - Chlamydia trachomatis L2/434/Bu(i).
KEGG pathway ctli01100

Modules complete in this genome
* Shikimate pathway, phosphoenolpyruvate + erythrose-4P => chorismate (M00022)
* Pyrimidine ribonucleotide biosynthesis, UMP => UDP/UTP,CDP/CTP (M00052)
* Deoxyribonucleotide biosynthesis, ADP/GDP/CDP/UDP => dATP/dGTP/dCTP/dUTP (M00053)
* Glycolysis, core module involving three-carbon compounds (M00002)
* Pentose phosphate pathway (Pentose phosphate cycle) (M00004)
* Pentose phosphate pathway, oxidative phase, glucose-6P => ribulose-5P (M00006)
* Pentose phosphate pathway, non-oxidative phase, fructose-6P => ribose-5P (M00007)
* Heme biosynthesis, plants and bacteria, glutamate => heme (M00121)
* Fatty acid biosynthesis, initiation (M00082)
* Fatty acid biosynthesis, elongation (M00083)
* Pyruvate oxidation, pyruvate => acetyl-CoA (M00307)
* Phosphatidylethanolamine (PE) biosynthesis, PA => PS => PE (M00093)
* Tetrahydrofolate biosynthesis, mediated by ribA and trpF, GTP => THF (M00840)
* Glycogen biosynthesis, glucose-1P => glycogen/starch (M00854)
* UDP-GlcNAc biosynthesis, prokaryotes, Fru-6P => UDP-GlcNAc (M00909)
* UDP-MurNAc biosynthesis, Fru-6P => UDP-MurNAc (M00995)
